4-hydroxyphenylpyruvate biosynthesis in an organism or community that the file does not name
Subsystem of B_longum_NCC2705 (cumbof/muODE), a genome-scale metabolic model of an organism or community that the file does not name. It holds 12 reactions and 3 genes.

1. methionine aminotransferase (rxn11208_c0), EC 2.6.1.1, 2.6.1.57, 2.6.1.5, 2.6.1.27
   L-Tyrosine + 4-methylthio 2-oxobutyrate <-> L-Methionine + p-hydroxyphenylpyruvate  (cytosol)
   Genes: NC_004307_2_1338 or NC_004307_2_1542 or NC_004307_2_471

2. 2-keto-4-methylthiobutyrate transamination (rxn05108_c0), EC 2.6.1.1, 2.6.1.57, 2.6.1.27
   L-Glutamate + 4-methylthio 2-oxobutyrate <-> 2-Oxoglutarate + L-Methionine  (cytosol)
   Genes: NC_004307_2_1338 or NC_004307_2_1542 or NC_004307_2_471

3. L-Aspartate:2-oxoglutarate aminotransferase (rxn00260_c0), EC 2.6.1.1, 2.6.1.57, 2.6.1.27
   2-Oxoglutarate + L-Aspartate <-> L-Glutamate + Oxaloacetate  (cytosol)
   Genes: NC_004307_2_1338 or NC_004307_2_1542 or NC_004307_2_471

4. L-Tryptophan:2-oxoglutarate aminotransferase (rxn00483_c0), EC 2.6.1.1, 2.6.1.57, 2.6.1.27
   2-Oxoglutarate + L-Tryptophan <-> L-Glutamate + Indolepyruvate  (cytosol)
   Genes: NC_004307_2_1338 or NC_004307_2_1542 or NC_004307_2_471

5. L-Phenylalanine:2-oxoglutarate aminotransferase (rxn00493_c0), EC 2.6.1.1, 2.6.1.57, 2.6.1.27
   2-Oxoglutarate + L-Phenylalanine <-> L-Glutamate + Phenylpyruvate  (cytosol)
   Genes: NC_004307_2_1338 or NC_004307_2_1542 or NC_004307_2_471

6. L-Tyrosine:2-oxoglutarate aminotransferase (rxn00527_c0), EC 2.6.1.1, 2.6.1.57, 2.6.1.27
   2-Oxoglutarate + L-Tyrosine <-> L-Glutamate + p-hydroxyphenylpyruvate  (cytosol)
   Genes: NC_004307_2_1338 or NC_004307_2_1542 or NC_004307_2_471

7. L-Cysteine:2-oxoglutarate aminotransferase (rxn00647_c0), EC 2.6.1.1, 2.6.1.57, 2.6.1.27
   2-Oxoglutarate + L-Cysteine <-> L-Glutamate + Mercaptopyruvate  (cytosol)
   Genes: NC_004307_2_1338 or NC_004307_2_1542 or NC_004307_2_471

8. L-Cysteate:2-oxoglutarate aminotransferase (rxn01757_c0), EC 2.6.1.1, 2.6.1.57, 2.6.1.27
   2-Oxoglutarate + L-Cysteate <-> L-Glutamate + 3-Sulfopyruvate  (cytosol)
   Genes: NC_004307_2_1338 or NC_004307_2_1542 or NC_004307_2_471

9. 3-Sulfino-L-alanine:2-oxoglutarate aminotransferase (rxn01906_c0), EC 2.6.1.1, 2.6.1.57, 2.6.1.27
   2-Oxoglutarate + 3-Sulfinoalanine <-> L-Glutamate + 3-Sulfinopyruvate  (cytosol)
   Genes: NC_004307_2_1338 or NC_004307_2_1542 or NC_004307_2_471

10. 5-Hydroxy-L-tryptophan:2-oxoglutarate aminotransferase (rxn01947_c0), EC 2.6.1.1, 2.6.1.57, 2.6.1.27
   2-Oxoglutarate + 5-Hydroxy-L-tryptophan <-> L-Glutamate + 5-Hydroxyindolepyruvate  (cytosol)
   Genes: NC_004307_2_1338 or NC_004307_2_1542 or NC_004307_2_471

11. L-erythro-4-Hydroxyglutamate:2-oxoglutarate aminotransferase (rxn15507_c0), EC 2.6.1.1, 2.6.1.57, 2.6.1.27
   2-Oxoglutarate + (2S,4R)-2-amino-4-hydroxypentanedioate <-> L-Glutamate + (2R)-2-hydroxy-4-oxopentanedioate  (cytosol)
   Genes: NC_004307_2_1338 or NC_004307_2_1542 or NC_004307_2_471

12. L-arogenate:2-oxoglutarate aminotransferase (rxn01270_c0), EC 2.6.1.1, 2.6.1.57, 2.6.1.27
   Oxaloacetate + Pretyrosine <-> L-Aspartate + Prephenate  (cytosol)
   Genes: NC_004307_2_1338 or NC_004307_2_1542 or NC_004307_2_471